SRR9206137.asm1 (Gibbons-Lab/2021_microbiome_course_data): Fatty Acid Metabolism
Organism: an organism or community that the file does not name
37 reactions and 12 genes.
The model file names no subsystems; reactions are grouped by the subsystem or pathway that their identifiers have in BiGG, VMH, KEGG or MetaCyc, so a group may be only a fragment of its pathway.

- 3 Hydroxy 4Z decenoyl CoA ⇌ 2 trans 4 cis decadienoyl CoA + H2O in the cytosol. 3 hydroxyacyl CoA dehydratase  3 hydroxy  4Z  decenyl CoA, encoded by k141_10_80.
- H2O + Linoleic coenzyme A → CoA + H+ + Linoleic acid (all cis C18:2) n-6 in the cytosol. Linoleoyl-CoA hydrolase (18:2(9Z,12Z)) (EC 3.1.2.2), no gene assigned.
- ATP + CoA + Tetradecenoate (n-C14:1) → AMP + Diphosphate + Tetradecenoyl-CoA (n-C14:1CoA) in the cytosol. Fatty acid  CoA ligase  tetradecenoate (EC 6.2.1.3), encoded by k141_25_6 or k141_25_82 or k141_35_19 or k141_53_15 or k141_94_88.
- ATP + CoA + Hexanoate (n-C6:0) → AMP + Hexanoyl-CoA (n-C6:0CoA) + Diphosphate in the cytosol. Fatty acid  CoA ligase  hexanoate, encoded by k141_25_6.
- ATP [cytosol] + CoA [cytosol] + H+ [periplasm] + Heptanoate [periplasm] → AMP [cytosol] + H+ [cytosol] + Heptanoyl-COA [cytosol] + Diphosphate [cytosol]. Fatty acid  CoA ligase  heptanoate transport via vectoral Co A coupling, encoded by k141_25_6 or k141_91_47.
- FAD + Heptanoyl-COA + 2 H+ ⇌ FADH2 + Hep 2 enoyl CoA in the cytosol. Acyl CoA dehydrogenase  heptanoyl CoA, no gene assigned.
- H2O + Heptanoyl-COA → CoA + H+ + Heptanoate in the cytosol. Fatty acid CoA thioesterase  heptanoate, no gene assigned.
- ATP + CoA + Heptanoate → AMP + Heptanoyl-COA + Diphosphate in the cytosol. Acyl-CoA synthetase (7:0), encoded by k141_25_6 or k141_53_15.
- ATP [cytosol] + CoA [cytosol] + H+ [periplasm] + 10 Phenyldecanoic acid [periplasm] → AMP [cytosol] + H+ [cytosol] + Phenyl Decanoyl CoA Phe C100CoA [cytosol] + Diphosphate [cytosol]. Fatty acid  CoA ligase  Phenyl decanoate transport via vectoral Co A coupling, encoded by k141_25_6 or k141_91_47.
- FAD + Phenyl Decanoyl CoA Phe C100CoA + 2 H+ ⇌ FADH2 + Phenyl deca 2 enoyl CoA in the cytosol. Acyl CoA dehydrogenase  Phenyldecanoyl CoA, encoded by k141_7_278.
- ATP [cytosol] + CoA [cytosol] + H+ [periplasm] + 5 phenylvaleric acid [periplasm] → AMP [cytosol] + H+ [cytosol] + Diphosphate [cytosol] + Phenyl Pentanoyl CoA Phe C50CoA [cytosol]. Fatty acid  CoA ligase  Phenyl pentanoate transport via vectoral Co A coupling, encoded by k141_25_6 or k141_91_47.
- FAD + Phenyl Pentanoyl CoA Phe C50CoA + 2 H+ ⇌ FADH2 + Phenyl pent 2 enoyl CoA in the cytosol. Acyl CoA dehydrogenase  Phenylpentanoyl CoA, encoded by k141_7_278.
- ATP [cytosol] + CoA [cytosol] + H+ [periplasm] + 6 Phenylhexanoic acid [periplasm] → AMP [cytosol] + H+ [cytosol] + Phenyl Hexanoyl CoA Phe C160CoA [cytosol] + Diphosphate [cytosol]. Fatty acid  CoA ligase  Phenyl hexanoate transport via vectoral Co A coupling, encoded by k141_25_6 or k141_91_47.
- FAD + Phenyl Hexanoyl CoA Phe C160CoA + 2 H+ ⇌ FADH2 + Phenyl hexa 2 enoyl CoA in the cytosol. Acyl CoA dehydrogenase  Phenylhexanoyl CoA, encoded by k141_7_278.
- ATP [cytosol] + CoA [cytosol] + H+ [periplasm] + 7 Phenylheptanoic acid [periplasm] → AMP [cytosol] + H+ [cytosol] + Phenyl Heptanoyl CoA Phe C70CoA [cytosol] + Diphosphate [cytosol]. Fatty acid  CoA ligase  Phenyl heptanoate transport via vectoral Co A coupling, encoded by k141_25_6 or k141_91_47.
- FAD + Phenyl Heptanoyl CoA Phe C70CoA + 2 H+ ⇌ FADH2 + Phenyl hepta 2 enoyl CoA in the cytosol. Acyl CoA dehydrogenase  Phenylheptanoyl CoA, encoded by k141_7_278.
- ATP [cytosol] + CoA [cytosol] + H+ [periplasm] + 8 Phenyloctanoic acid [periplasm] → AMP [cytosol] + H+ [cytosol] + Phenyl Octanoyl CoA Phe C80CoA [cytosol] + Diphosphate [cytosol]. Fatty acid  CoA ligase  Phenyl octanoate transport via vectoral Co A coupling, encoded by k141_25_6 or k141_91_47.
- FAD + Phenyl Octanoyl CoA Phe C80CoA + 2 H+ ⇌ FADH2 + Phenyl octa 2 enoyl CoA in the cytosol. Acyl CoA dehydrogenase  Phenyloctanoyl CoA, encoded by k141_7_278.
- ATP [cytosol] + CoA [cytosol] + H+ [periplasm] + 9 Phenylnonanoic acid [periplasm] → AMP [cytosol] + H+ [cytosol] + Phenyl nonanoyl CoA Phe C90CoA [cytosol] + Diphosphate [cytosol]. Fatty acid  CoA ligase  Phenyl nonanoate transport via vectoral Co A coupling, encoded by k141_25_6 or k141_91_47.
- FAD + Phenyl nonanoyl CoA Phe C90CoA + 2 H+ ⇌ FADH2 + Phenyl nona 2 enoyl CoA in the cytosol. Acyl CoA dehydrogenase  Phenylnonanoyl CoA, encoded by k141_7_278.
- 3 Hydroxy 4Z decenoyl CoA + NAD+ → 3 oxo 4Z decenoyl CoA + H+ + NADH in the cytosol. 3 hydroxyacyl CoA dehydrogenase  3 oxo  4Z  decenyl CoA, no gene assigned.
- H2O + Vaccenyl coenzyme A → CoA + H+ + Vaccenic acid in the cytosol. Palmitoyl Coenzyme A Hydrolase, no gene assigned.
- H+ + Malonyl CoA → Acetyl-CoA + CO2 in the cytosol. Malonyl-CoA Decarboxylase cytoplasmic (EC 4.1.1.9), encoded by k141_65_102 and k141_7_185.
- Acetyl-CoA + 8 H+ + 3 Malonyl CoA + 6 NADPH → 3 CO2 + 4 CoA + 2 H2O + 6 NADP+ + Octanoate (n-C8:0) in the cytosol. Fatty acid synthase  n C80   lumped reaction (EC 2.3.1.85), encoded by k141_91_80.
- 3 H+ + Malonyl CoA + 2 NADPH + Octanoate (n-C8:0) → CO2 + CoA + Decanoate (n-C10:0) + H2O + 2 NADP+ in the cytosol. Fatty acid synthase  n C100 (EC 2.3.1.85), encoded by k141_91_80.
- Decanoate (n-C10:0) + 3 H+ + Malonyl CoA + 2 NADPH → CO2 + CoA + Dodecanoate (n-C12:0) + H2O + 2 NADP+ in the cytosol. Fatty acid synthase  n C120 (EC 2.3.1.85), encoded by k141_91_80.
- Dodecanoate (n-C12:0) + 3 H+ + Malonyl CoA + 2 NADPH → CO2 + CoA + H2O + 2 NADP+ + Tetradecanoate (n-C14:0) in the cytosol. Fatty acid synthase  n C140 (EC 2.3.1.85), encoded by k141_11_3 or k141_91_80.
- 3 H+ + Malonyl CoA + 2 NADPH + Tetradecanoate (n-C14:0) → CO2 + CoA + H2O + Hexadecanoate (n-C16:0) + 2 NADP+ in the cytosol. Fatty acid synthase  n C160 (EC 2.3.1.85), encoded by k141_91_80.
- 3 H+ + Hexadecanoate (n-C16:0) + Malonyl CoA + 2 NADPH → CO2 + CoA + H2O + 2 NADP+ + Octadecanoate (n-C18:0) in the cytosol. Fatty acid synthase  n C180 (EC 2.3.1.85), encoded by k141_91_80.
- 4 H+ + Hexadecanoate (n-C16:0) + Malonyl CoA + 3 NADPH + O2 → CO2 + CoA + 3 H2O + 3 NADP+ + Octadecenoate (n-C18:1) in the cytosol. Fatty acid synthase  n C181, encoded by k141_91_80.
- 4 H+ + Malonyl CoA + 3 NADPH + O2 + Tetradecanoate (n-C14:0) → CO2 + CoA + 3 H2O + Hexadecenoate (n-C16:1) + 3 NADP+ in the cytosol. Fatty acid synthase  n C161, encoded by k141_91_80.
- ATP + CoA + Dodecanoate (n-C12:0) → AMP + Dodecanoyl-CoA (n-C12:0CoA) + Diphosphate in the cytosol. Long-Chain-Fatty-Acid Coenzyme A Ligase, encoded by k141_25_6 or k141_25_82 or k141_35_19 or k141_53_15.
- H2O + Phosphatidylethanolamine (dihexadecanoyl, n-C16:0) → 2-Acyl-sn-glycero-3-phosphoethanolamine (n-C16:0) + H+ + Hexadecanoate (n-C16:0) in the cytosol. PLIPA1E160 (EC 3.1.1.32), no gene assigned.
- H2O + Pentanoyl-CoA → CoA + H+ + Pentanoate in the cytosol. Fatty acid CoA thioesterase  pentanoate, no gene assigned.
- ATP + CoA + Pentanoate → AMP + Diphosphate + Pentanoyl-CoA in the cytosol. Fatty acid  CoA ligase  pentanoate, encoded by k141_25_6.
- H2O + Nonanoyl CoA → CoA + H+ + Nonanoate in the cytosol. Fatty acid CoA thioesterase  nonanoate, no gene assigned.
- ATP + CoA + Nonanoate → AMP + Nonanoyl CoA + Diphosphate in the cytosol. Fatty acid  CoA ligase  nonanoic acid, encoded by k141_25_6.